Lactobacillus casei 12A (Tjmoutinho/Lactobacillus): Riboflavin metabolism
Organism: Lacticaseibacillus casei 12A
3 reactions and 2 genes.
The model file names no subsystems; reactions are grouped by the subsystem or pathway that their identifiers have in BiGG, VMH, KEGG or MetaCyc, so a group may be only a fragment of its pathway.

1. ATP:riboflavin 5'-phosphotransferase (rxn00392_c), EC 2.7.1.26
   ATP + Riboflavin <-> ADP + FMN + H+  (cytosol)
   Genes: 1051650_._8_._peg_._1998 and 1051650_._8_._peg_._1998

2. ATP:FMN adenylyltransferase (rxn00122_c), EC 2.7.7.2
   ATP + FMN -> PPi + FAD  (cytosol)
   Genes: 1051650_._8_._peg_._1998 and 1051650_._8_._peg_._1998

3. 2,5-Diamino-6-hydroxy-4-(5-phosphoribosylamino)-pyrimidine 2-aminohydrolase (rxn02475_c), EC 3.5.4.26
   H2O + H+ + 2,5-Diamino-6-(5'-phosphoribosylamino)-4-pyrimidineone -> NH3 + 5-Amino-6--5-phosphoribosylaminouracil  (cytosol)
   Genes: 1051650_._8_._peg_._1876

Genes: 1051650_._8_._peg_._1998, 1051650_._8_._peg_._1876